One subsystem of AGORA2 Campylobacter coli Z163, a genome-scale metabolic model of Campylobacter coli Z163, version 2.01: 4 reactions and 2 genes.

1. Chloramphenicol Microbiota nitroreduction
   Chloramphenicol + H+ + NADPH <=> H2O + NADP+ + Nitrosochloramphenicol  (cytosol)
   Genes: 887314.3.1268.peg or 887314.3.1269.peg

2. Cytochrome Cbb3 oxidase (Ubiquinol), periplasmatic
   4 H+ [cytosol] + 0.5 O2 [cytosol] + Ubiquinol-8 [cytosol] => H2O [cytosol] + 4 H+ [periplasm] + Ubiquinone-8 [cytosol]

3. Clonazepam Microbiota nitroreduction
   Clonazepam + 3 H+ + 3 NADPH <=> 7-Aminoclonazepam + 2 H2O + 3 NADP+  (cytosol)
   Genes: 887314.3.1268.peg or 887314.3.1269.peg

4. Nitrazepam Microbiota nitroreduction
   3 H+ + 3 NADPH + Nitrazepam, Benzalin, Neozepam <=> 7-Amino Nitrozepam + 2 H2O + 3 NADP+  (cytosol)
   Genes: 887314.3.1268.peg or 887314.3.1269.peg

Subsystem: Drug metabolism